Caprolactam degradation - Pandoraea sp. XJJ-1
KEGG pathway panx00930
Organism: Pandoraea sp. XJJ-1 (Prokaryotes > Bacteria > Betaproteobacteria > Pandoraea)
Derived from the reference map by orthology, which does not show that the pathway is active here.
Only part of this genome's gene assignments is listed here.
Class: Metabolism > Xenobiotics biodegradation and metabolism

[Reactions]
- Adipyl-CoA => 5-Carboxy-2-pentenoyl-CoA. Adipyl-CoA + FAD <=> 5-Carboxy-2-pentenoyl-CoA + FADH2 (R06943, EC 1.3.99.-). Catalysed by acyl-CoA dehydrogenase: OYT13_10955.
- 5-Carboxy-2-pentenoyl-CoA => (3S)-3-Hydroxyadipyl-CoA. 5-Carboxy-2-pentenoyl-CoA + H2O <=> (3S)-3-Hydroxyadipyl-CoA (R06942, EC 4.2.1.17). Catalysed by enoyl-CoA hydratase: OYT13_22280.
